A KEGG organism pathway
Organism: Dolichospermum sp. UKL201 (Prokaryotes > Bacteria > Cyanobacteriota > Dolichospermum)
The steps and any description are KEGG's general ones. This genome's genes are matched to them by orthology.
Only part of this genome's gene assignments is listed here.

Reactions:
* dTDP-glucose => dTDP-4-oxo-6-deoxy-D-glucose. dTDP-glucose <=> dTDP-4-oxo-6-deoxy-D-glucose + H2O (R06513, EC 4.2.1.46). Catalysed by dTDP-glucose 4,6-dehydratase: rfbB (HEP80_10575).

This pathway is Biosynthesis of vancomycin group antibiotics - Dolichospermum sp. UKL201.
KEGG pathway doz01055
Class: Metabolism > Metabolism of terpenoids and polyketides
